b3708_del (aarthi31/MetQuest-OLD): Methylglyoxal Metabolism
Organism: Escherichia coli str. K-12 substr. MG1655
8 reactions and 8 genes.
The model file names no subsystems; reactions are grouped by the subsystem or pathway that their identifiers have in BiGG, VMH, KEGG or MetaCyc, so a group may be only a fragment of its pathway.

1. Aminoacetoneoxygen oxidoreductase deaminating flavin containing (AACTOOR), EC 1.4.3.21, 1.4.3.4, 1.4.3.6
   Aminoacetone + H2O + O2 -> Hydrogen peroxide + Methylglyoxal + Ammonium  (cytosol)

2. aldose reductase methylglyoxal (ALR2), EC 1.1.1, 1.1.1.-
   H + Methylglyoxal + Nicotinamide adenine dinucleotide phosphate reduced -> Acetol + NADP+  (cytosol)
   Genes: dkgA [b3012] or dkgB [b0207] or yeaE [b1781] or gpr [b3001]

3. glyoxalase III (GLYOX3), EC 4.2.1.130
   H2O + Methylglyoxal -> H + D Lactate  (cytosol)

4. D LactaldehydeNAD 1 oxidoreductase (LALDO2x), EC 1.1.1.78, 1.1.1.79
   H + Methylglyoxal + Nicotinamide adenine dinucleotide reduced -> D Lactaldehyde + NAD+  (cytosol)
   Genes: gldA [b3945]

5. lacaldehyde reductase R propane 1 2 diol forming (LCARR), EC 1.1.1.77
   H + D Lactaldehyde + Nicotinamide adenine dinucleotide reduced <-> R Propane 1 2 diol + NAD+  (cytosol)

6. lactoylglutathione lyase (LGTHL), EC 4.4.1.5
   Reduced glutathione + Methylglyoxal -> R S Lactoylglutathione  (cytosol)
   Genes: gloA [b1651]

7. hydroxyacylglutathione hydrolase (GLYOX), EC 3.1.2.6
   H2O + R S Lactoylglutathione -> Reduced glutathione + H + D Lactate  (cytosol)
   Genes: gloB [b0212]

8. methylglyoxal synthase (MGSA), EC 4.2.3.3
   Dihydroxyacetone phosphate -> Methylglyoxal + Phosphate  (cytosol)
   Genes: mgsA [b0963]

Genes: dkgA, dkgB, yeaE, gpr, gloB, gldA, gloA, mgsA